One subsystem of bin28.fa_assembly.RAST.mdl (vicru93/Community-scale-metabolic-modelling-in-AD), a genome-scale metabolic model of an organism or community that the file does not name: 3 reactions and 2 genes.
The model file names no subsystems; reactions are grouped by the subsystem or pathway that their identifiers have in BiGG, VMH, KEGG or MetaCyc, so a group may be only a fragment of its pathway.

1. succinyl-CoA:enzyme N6-(dihydrolipoyl)lysine S-succinyltransferase, EC 2.3.1.61
   Succinyl-CoA + Dihydrolipoamide <-> CoA + S-Succinyldihydrolipoamide  (cytosol)
   Genes: bin28.fa_assembly.RAST.CDS.832 and bin28.fa_assembly.RAST.CDS.832_mRNA

2. 3-Carboxy-1-hydroxypropyl-ThPP:lipoamde, EC 1.2.4.2
   3-Carboxy-1-hydroxypropyl-ThPP + Lipoamide -> TPP + S-Succinyldihydrolipoamide  (cytosol)

3. 2-Oxoglutarate:Thiamin diphosphate 2-oxidoreductase(decarboxylating, EC 1.2.4.2
   2-Oxoglutarate + TPP + H+ -> CO2 + 3-Carboxy-1-hydroxypropyl-ThPP  (cytosol)

Genes: bin28.fa_assembly.RAST.CDS.832, bin28.fa_assembly.RAST.CDS.832_mRNA

Subsystem: Citrate cycle (TCA cycle)